Anaplerotic Reactions in Acetomicrobium hydrogeniformans ATCC BAA 1850
Subsystem of EMBL GEMs Acetomicrobium hydrogeniformans ATCC BAA 1850, a genome-scale metabolic model of Acetomicrobium hydrogeniformans ATCC BAA 1850. It holds 5 reactions and 6 genes.
The model file names no subsystems; reactions are grouped by the subsystem or pathway that their identifiers have in BiGG, VMH, KEGG or MetaCyc, so a group may be only a fragment of its pathway.

reaction | equation | compartment | EC | gene rule | PMID
Malic enzyme (NAD) | L-Malate + NAD+ => CO2 + NADH + Pyruvate | cytosol | 1.1.1.39 | WP_009200502.1 or WP_009200583.1 | -
Malic enzyme (NADP) | L-Malate + NADP+ => CO2 + NADPH + Pyruvate | cytosol | 1.1.1.40 | WP_009200502.1 or WP_009200583.1 | -
Inorganic diphosphatase | H2O + Diphosphate => H+ + 2 Phosphate | cytosol | 3.6.1.1 | WP_009200566.1 or WP_009201653.1 or WP_057940896.1 | -
Inorganic triphosphatase | H2O + Inorganic triphosphate => H+ + Phosphate + Diphosphate | cytosol | 3.6.1.25 | WP_009200566.1 or WP_009201653.1 | -
Phosphoenolpyruvate carboxykinase | ATP + Oxaloacetate => ADP + CO2 + Phosphoenolpyruvate | cytosol | 4.1.1.49 | WP_009200636.1 | -